One subsystem of EMBL GEMs Lachnospiraceae bacterium KH1P17, a genome-scale metabolic model of Lachnospiraceae bacterium KH1P17: 32 reactions and 19 genes.
The model file names no subsystems; reactions are grouped by the subsystem or pathway that their identifiers have in BiGG, VMH, KEGG or MetaCyc, so a group may be only a fragment of its pathway.

reaction | equation | compartment | EC | gene rule | PMID
Calcium / sodium antiporter (1:1) | Calcium [cytosol] + Sodium [periplasm] ⇌ Sodium [cytosol] + Calcium [periplasm] | several | - | WP_079486012.1 | -
Chloride transport out via proton antiport (2:1) (periplasm) | H+ [cytosol] + 2 Chloride [periplasm] → 2 Chloride [cytosol] + H+ [periplasm] | several | - | WP_079483435.1 | -
FMNH2-dependent monooxygenase (methanesulfonate) | Reduced FMN + Methanesulfonate + O2 → Formaldehyde + FMN + H+ + H2O + Sulfite | cytosol | 1.14.14.5 | - | -
Potassium transport in via proton symport (periplasm) | H+ [periplasm] + Potassium [periplasm] → H+ [cytosol] + Potassium [cytosol] | several | - | WP_079486819.1 | -
Magnesium (Mg+2) ABC transporter (ubtake, periplasm) | ATP [cytosol] + H2O [cytosol] + Magnesium [periplasm] → ADP [cytosol] + H+ [cytosol] + Magnesium [cytosol] + Phosphate [cytosol] | several | 3.6.3.2 | WP_079485170.1 | -
Molybdate transport via ABC system (periplasm) | ATP [cytosol] + H2O [cytosol] + Molybdate [periplasm] → ADP [cytosol] + H+ [cytosol] + Molybdate [cytosol] + Phosphate [cytosol] | several | 3.6.3.29 | WP_079484803.1 and WP_079484805.1 and WP_079484806.1 and WP_079484808.1 | -
Ammonia reversible transport (periplasm) | Ammonium [periplasm] ⇌ Ammonium [cytosol] | several | - | none (spontaneous) | -
Nickle (Ni+2) transport out via proton antiport (periplasm) | Nickel [cytosol] + H+ [periplasm] → H+ [cytosol] + Nickel [periplasm] | several | - | WP_079482578.1 | -
Nitrite transport in via proton symport, reversible (periplasm) | H+ [periplasm] + Nitrite [periplasm] ⇌ H+ [cytosol] + Nitrite [cytosol] | several | - | WP_079484289.1 | -
Salmochelin S4 Fe III transport via ABC system periplasm | ATP [cytosol] + H2O [cytosol] + Salmochelin-S4-Fe-III [periplasm] → ADP [cytosol] + H+ [cytosol] + Phosphate [cytosol] + Salmochelin-S4-Fe-III [cytosol] | several | - | - | -
Salmochelin S4 Fe III reduction Fe III unloading | FADH2 + 2 Salmochelin-S4-Fe-III → FAD + 2 Fe2+ + 2 H+ + 2 Salmochelin-S4 | cytosol | - | - | -
Iron (Fe+2) transport out via proton antiport (periplasm) | Fe2+ [cytosol] + H+ [periplasm] → H+ [cytosol] + Fe2+ [periplasm] | several | - | WP_079482578.1 | -
Iron (II) transport via ABC system (periplasm) | ATP [cytosol] + H2O [cytosol] + Fe2+ [periplasm] → ADP [cytosol] + Fe2+ [cytosol] + H+ [cytosol] + Phosphate [cytosol] | several | - | WP_079482636.1 | -
Iron (II) transport in via proton symport (periplasm) | Fe2+ [periplasm] + H+ [periplasm] → Fe2+ [cytosol] + H+ [cytosol] | several | - | WP_079482704.1 | -
Iron (+2) transport in via permease (no H+) | Fe2+ [periplasm] → Fe2+ [cytosol] | several | - | WP_079485674.1 | -
Salmochelin S4 transport secretion periplasm | H+ [periplasm] + Salmochelin-S4 [periplasm] → H+ [cytosol] + Salmochelin-S4 [extracellular space] | several | - | - | -
Sulfate transport in via proton symport (periplasm to cytoplasm) | H+ [periplasm] + Sulfate [periplasm] → H+ [cytosol] + Sulfate [cytosol] | several | - | WP_079486419.1 | -
Sulfate transport via ABC system (periplasm) | ATP [cytosol] + H2O [cytosol] + Sulfate [periplasm] → ADP [cytosol] + H+ [cytosol] + Phosphate [cytosol] + Sulfate [cytosol] | several | 3.6.3.25 | WP_079484803.1 and WP_079484805.1 and WP_079484806.1 and WP_079484808.1 | -
Thiosulfate transport via ABC system (periplasm) | ATP [cytosol] + H2O [cytosol] + Thiosulfate [periplasm] → ADP [cytosol] + H+ [cytosol] + Phosphate [cytosol] + Thiosulfate [cytosol] | several | 3.6.3.25 | WP_079484803.1 and WP_079484805.1 and WP_079484806.1 and WP_079484808.1 | -
Cadmium (Cd+2) transport out via proton antiport (periplasm) | Cadmium [cytosol] + H+ [periplasm] → H+ [cytosol] + Cadmium [periplasm] | several | - | WP_079482578.1 | -
Cadmium (+2) transport in via permease (no H+) | Cadmium [periplasm] → Cadmium [cytosol] | several | - | WP_079485674.1 | -
Cobalt (Co+2) transport out via proton antiport (periplasm) | Co2+ [cytosol] + H+ [periplasm] → H+ [cytosol] + Co2+ [periplasm] | several | - | WP_079482578.1 | -
Cobalt transport in via permease (no H+) | Co2+ [periplasm] → Co2+ [cytosol] | several | - | WP_079485674.1 | -
Copper (Cu+2) ABC transporter (periplasm) | ATP [cytosol] + Cu2+ [cytosol] + H2O [cytosol] → ADP [cytosol] + H+ [cytosol] + Phosphate [cytosol] + Cu2+ [periplasm] | several | 3.6.3.4 | WP_079482721.1 | -
Copper transport in via permease (no H+) | Cu2+ [periplasm] → Cu2+ [cytosol] | several | - | WP_079485674.1 | -
Manganese (Mn+2) transport out via proton antiport (periplasm) | Mn2+ [cytosol] + H+ [periplasm] → H+ [cytosol] + Mn2+ [periplasm] | several | - | WP_079482578.1 | -
Manganese transport in via permease (no H+) | Mn2+ [periplasm] → Mn2+ [cytosol] | several | - | WP_079485674.1 | -
Manganese Mn2 transport via ABC system periplasm | ATP [cytosol] + H2O [cytosol] + Mn2+ [periplasm] → ADP [cytosol] + H+ [cytosol] + Mn2+ [cytosol] + Phosphate [cytosol] | several | 3.6.3.35 | WP_079482684.1 and WP_079482685.1 and WP_079482686.1 | -
Zinc (Zn+2) ABC transporter, efflux (periplasm) | ATP [cytosol] + H2O [cytosol] + Zinc [cytosol] → ADP [cytosol] + H+ [cytosol] + Phosphate [cytosol] + Zinc [periplasm] | several | 3.6.3.5 | WP_079483179.1 | -
Zinc transport in via permease (no H+) | Zinc [periplasm] → Zinc [cytosol] | several | - | WP_079485674.1 | -
Zinc (Zn+2) transport out via proton antiport (periplasm) | Zinc [cytosol] + H+ [periplasm] → H+ [cytosol] + Zinc [periplasm] | several | - | WP_079482578.1 | -
Zinc (Zn+2) transport via ABC system (periplasm) | ATP [cytosol] + H2O [cytosol] + Zinc [periplasm] → ADP [cytosol] + H+ [cytosol] + Phosphate [cytosol] + Zinc [cytosol] | several | 3.6.3.5 | WP_079482684.1 and WP_079482685.1 and WP_079482686.1 | -

Genes: WP_079486012.1, WP_079482578.1, WP_079485674.1, WP_079483435.1, WP_079482721.1, WP_079482636.1, WP_079482704.1, WP_079486819.1, WP_079485170.1, WP_079482684.1, WP_079482685.1, WP_079482686.1, WP_079484803.1, WP_079484805.1, WP_079484806.1, WP_079484808.1, WP_079484289.1, WP_079486419.1, WP_079483179.1

Subsystem: Inorganic Ion Transport and Metabolism